Organism: Bos taurus
Category: Metabolite Pathway / Metabolic
Propagated by homology from SMP0017762

## Description
A triglyceride (TG, triacylglycerol, TAG, or triacylglyceride) is an ester derived from glycerol and three fatty acids. Triglycerides are the main constituents of body fat in humans and other animals, as well as vegetable fat. They are also present in the blood to enable the bidirectional transference of adipose fat and blood glucose from the liver, and are a major component of human skin oils. (Wikipedia) De novo biosynthesis of triglycerides is also known as the phosphatidic acid pathway, and it is mainly associated with the liver and adipose tissue. All membrane-localized enzymes are coloured dark green in the image. First, dihydroxyacetone phosphate (or glycerone phosphate) from glycolysis is used by the cytosolic enzyme glycerol-3-phosphate dehydrogenase [NAD(+)] to synthesize sn-glycerol 3-phosphate. Second, the mitochondrial outer membrane enzyme glycerol-3-phosphate acyltransferase esterifies an acyl-group to the sn-1 position of sn-glycerol 3-phosphate to form 1-acyl-sn-glycerol 3-phosphate (lysophosphatidic acid or LPA). The next three steps are localized to the endoplasmic reticulum membrane. The enzyme 1-acyl-sn-glycerol-3-phosphate acyltransferase converts LPA into phosphatidic acid (1,2-diacyl-sn-glycerol 3-phosphate) by esterifying an acyl-group to the sn-2 position of the glycerol backbone. Next, magnesium-dependent phosphatidate phosphatase catalyzes the conversion of phosphatidic acid into diacylglycerol. Last, the enzyme diacylglycerol O-acyltransferase synthesizes triacylglycerol from diacylglycerol and a fatty acyl-CoA.

## Reactions among these elements
1. Dihydroxyacetone phosphate + NADH => Glycerol 3-phosphate + NAD; enzyme: Glycerol-3-phosphate dehydrogenase [NAD(+)], cytoplasmic (GPD1)
2. LysoPA(16:0/0:0) + Tetracosanoyl-CoA   => Coenzyme A + PA(16:0/24:0); enzyme: 1-Acyl-sn-glycerol-3-phosphate acyltransferase (AGPAT1)
3. PA(16:0/24:0) + Water => DG(16:0/24:0/0:0) + Phosphate; enzyme: Phosphatidate phosphatase
4. DG(16:0/24:0/0:0) + Clupanodonoyl-CoA => TG(16:0/24:0/22:5(7Z,10Z,13Z,16Z,19Z)) + Coenzyme A; enzyme: Diacylglycerol O-acyltransferase

## Proteins
Glycerol-3-phosphate dehydrogenase [NAD(+)], cytoplasmic (GPD1, Q5EA88)

## Metabolites
Clupanodonoyl-CoA; Coenzyme A; DG(16:0/24:0/0:0); Dihydroxyacetone phosphate; Glycerol 3-phosphate; Hydrogen Ion; LysoPA(16:0/0:0); NAD; NADH; PA(16:0/24:0); Phosphate; Tetracosanoyl-CoA  ; TG(16:0/24:0/22:5(7Z,10Z,13Z,16Z,19Z)); Water

## References
PMID 16305752, PMID 16276094, PMID 11860120, PMID 19393038, PMID 11827942, PMID 12077321

Pathway: De Novo Triacylglycerol Biosynthesis TG(16:0/24:0/22:5(7Z,10Z,13Z,16Z,19Z)) (SMP0151887)